One subsystem of AGORA 1.03 Blastococcus massiliensis AP3, a genome-scale metabolic model of Blastococcus massiliensis AP3: 44 reactions and 24 genes.

1. R07384
   CMP + 2 H+ + Plasmenylethanolamine <=> 1-Alkenyl-2-acylglycerol + CDP-ethanolamine(1-)  (cytosol)
   Genes: g.208017.CDS.608

2. CDP-glycerol polyglycerophosphate glycerophosphotransferase
   N-Acetyl-beta-D-mannosaminyl-1,4-N-acetyl-D- glucosaminyldiphosphoundecaprenol + 45 CDPglycerol <=> 45 CMP + 45 H+ + Prenol-45n teichoic acid  (cytosol)
   Genes: g.208017.CDS.19 and unknown gene

3. Teichoic acid unsubstituted export
   Peptidoglycan polymer (n-1 subunits) + Prenol-45n teichoic acid <=> glycerol teichoic acid (n=45), linked, unsubstituted + Undecaprenyl phosphate  (cytosol)
   Genes: unknown gene and g.208017.CDS.2818

4. UDP-N-acetylglucosamine:undecaprenylphosphate N-acetylglucosamine -1-phosphate transferase
   UDP-N-acetyl-alpha-D-glucosamine(2-) + Undecaprenyl phosphate => UMP + Undecaprenyl diphospho N-acetyl-glucosamine  (cytosol)
   Genes: g.208017.CDS.1383

5. phospho-N-acetylmuramoyl-pentapeptide-transferase (gamma-glutamate), EC 2.7.8.13
   UDP-N-acetylmuramoyl-L-alanyl-gamma-D-glutamyl-L-lysyl-D-alanyl-D-alanine + Undecaprenyl phosphate => Undecaprenyl-diphospho-N-acetylmuramoyl-L-alanyl-gamma-D-glutamyl-L-lysyl-D-alanyl-D-alanine + UMP  (cytosol)
   Genes: g.208017.CDS.608

6. UDP-N-acetylglucosamine-N-acetylmuramyl-(pentapeptide)pyrophosphoryl-undecaprenol N-acetylglucosamine transferase, EC 2.4.1.227
   Undecaprenyl-diphospho-N-acetylmuramoyl-L-alanyl-gamma-D-glutamyl-L-lysyl-D-alanyl-D-alanine + UDP-N-acetyl-alpha-D-glucosamine(2-) => H+ + Undecaprenyl-diphospho-N-acetylmuramoyl-(N-acetylglucosamine)-L-alanyl-gamma-D-glutamyl-L-lysyl-D-alanyl-D-alanine + UDP  (cytosol)
   Genes: g.208017.CDS.299

7. glutamine synthetase (uaaGgla), EC 6.3.1.2, 6.3.5.-
   ATP + Ammonium + Undecaprenyl-diphospho-N-acetylmuramoyl-(N-acetylglucosamine)-L-alanyl-gamma-D-glutamyl-L-lysyl-D-alanyl-D-alanine => ADP + H+ + phosphate + Undecaprenyl-diphospho-N-acetylmuramoyl-(N-acetylglucosamine)-L-alanyl-D-isoglutaminyl-L-lysyl-D-alanyl-D-alanine  (cytosol)
   Genes: g.208017.CDS.554 or g.208017.CDS.217

8. phospho-N-acetylmuramoyl-pentapeptide-transferase (meso-2,6-diaminopimelate), EC 2.7.8.13
   Undecaprenyl phosphate + UDP-N-acetylmuramoyl-L-alanyl-D-glutamyl-meso-2,6-diaminopimeloyl-D-alanyl-D-alanine => Undecaprenyl-diphospho-N-acetylmuramoyl-L-alanyl-D-glutamyl-meso-2,6-diaminopimeloyl-D-alanyl-D-alanine + UMP  (cytosol)
   Genes: g.208017.CDS.608

9. UDP-N-acetylglucosamine-N-acetylmuramyl-(pentapeptide)pyrophosphoryl-undecaprenol N-acetylglucosamine transferase, EC 2.4.1.227
   UDP-N-acetyl-alpha-D-glucosamine(2-) + Undecaprenyl-diphospho-N-acetylmuramoyl-L-alanyl-D-glutamyl-meso-2,6-diaminopimeloyl-D-alanyl-D-alanine => H+ + Undecaprenyl-diphospho-N-acetylmuramoyl-(N-acetylglucosamine)-L-ala-D-glu-meso-2,6-diaminopimeloyl-D-ala-D-ala + UDP  (cytosol)
   Genes: g.208017.CDS.299

10. glutamine synthetase (uaagmda), EC 6.3.1.2
   ATP + Ammonium + Undecaprenyl-diphospho-N-acetylmuramoyl-(N-acetylglucosamine)-L-ala-D-glu-meso-2,6-diaminopimeloyl-D-ala-D-ala => ADP + H+ + phosphate + Undecaprenyl-diphospho-N-acetylmuramoyl-(N-acetylglucosamine)-L-alanyl-D-glutaminyl-meso-2,6-diaminopimeloyl-D-alanyl-D-alanine  (cytosol)
   Genes: g.208017.CDS.217 or g.208017.CDS.554

11. Peptidoglycan subunit synthesis
   Peptidoglycan polymer (n-1 subunits) + H+ + Undecaprenyl-diphospho-N-acetylmuramoyl-(N-acetylglucosamine)-L-ala-D-glu-meso-2,6-diaminopimeloyl-D-ala-D-ala => Peptidoglycan polymer (n subunits) + CO2 + Undecaprenyl diphosphate  (cytosol)
   Genes: g.208017.CDS.1793 or g.208017.CDS.2908

12. undecaprenyl-diphosphatase
   H2O + Undecaprenyl diphosphate => H+ + phosphate + Undecaprenyl phosphate  (cytosol)
   Genes: g.208017.CDS.2394

13. Teichoic acid D-alanine substituted export
   Peptidoglycan polymer (n-1 subunits) + Prenol-45n teichoic acid-alanine substituted <=> glycerol teichoic acid (n=45), linked, D-ala substituted + Undecaprenyl phosphate  (cytosol)
   Genes: g.208017.CDS.2818 and unknown gene

14. Teichoic acid glucose substituted export
   Peptidoglycan polymer (n-1 subunits) + Prenol-45n teichoic acid-glucose substituted <=> glycerol teichoic acid (n=45), linked, glucose substituted + Undecaprenyl phosphate  (cytosol)
   Genes: g.208017.CDS.2818 and unknown gene

15. Ethanolamine ammonia-lyase, EC 4.3.1.7
   Ethanolamine => acetaldehyde + Ammonium  (cytosol)
   Genes: g.208017.CDS.2720

16. Ethanolamine phosphorylase
   Ethanolamine + phosphate => (2-Aminoethyl)phosphonate + Hydrogen peroxide  (cytosol)
   Genes: g.208017.CDS.1531 or g.208017.CDS.966

17. glucosamine-1-phosphate N-acetyltransferase, EC 2.3.1.157, 2.3.1.4
   Acetyl-CoA + D-Glucosamine 1-phosphate => N-Acetyl-D-glucosamine 1-phosphate + CoA + H+  (cytosol)
   Genes: g.208017.CDS.1329 and g.208017.CDS.1329

18. glutamine synthetase (uaaAgld), EC 6.3.1.2
   ATP + Ammonium + Undecaprenyl-diphospho-N-acetylmuramoyl-(N-acetylglucosamine)-L-alanyl-D-glutamyl-L-lysyl-D-alanyl-D-alanine => ADP + H+ + phosphate + Undecaprenyl-diphospho-N-acetylmuramoyl-(N-acetylglucosamine)-L-alanyl-D-glutaminyl-L-lysyl-D-alanyl-D-alanine  (cytosol)
   Genes: g.208017.CDS.554 or g.208017.CDS.217

19. phosphoglucosamine mutase, EC 5.4.2.10
   D-Glucosamine 1-phosphate <=> D-Glucosamine 6-phosphate  (cytosol)
   Genes: g.208017.CDS.1868 or g.208017.CDS.2525

20. DTDP-4-Dehydrorhamnose 3, 5-Epimerase, EC 5.1.3.13
   dTDP-4-dehydro-6-deoxy-alpha-D-glucose(2-) => dTDP-4-dehydro-6-deoxy-L-mannose(2-)  (cytosol)
   Genes: g.208017.CDS.1081 or g.208017.CDS.1321

21. myristoyl-lipoteichoic acid synthesis (n=24), linked, unsubstituted
   24 CDPglycerol + Diglucosyl-1,2 dimyristoylglycerol <=> 24 CMP + 24 H+ + Myristoyllipoteichoic acid (n=24), linked, unsubstituted  (cytosol)
   Genes: g.208017.CDS.19

22. myristoyl-lipoteichoic acid synthesis (n=24), linked, N-acetylglucosamine substituted
   Myristoyllipoteichoic acid (n=24), linked, unsubstituted + 24 UDP-N-acetyl-alpha-D-glucosamine(2-) <=> 24 H+ + Myristoyllipoteichoic acid (n=24), linked, N-acetyl-D-glucosamine + 24 UDP  (cytosol)
   Genes: g.208017.CDS.1383

23. palmitoyl-lipoteichoic acid synthesis (n=24), linked, unsubstituted
   24 CDPglycerol + Diglucosyl-1,2 dipalmitoylglycerol <=> 24 CMP + 24 H+ + Palmitoyllipoteichoic acid (n=24), linked, unsubstituted  (cytosol)
   Genes: g.208017.CDS.19

24. palmitoyl-lipoteichoic acid synthesis (n=24), linked, N-acetylglucosamine substituted
   Palmitoyllipoteichoic acid (n=24), linked, unsubstituted + 24 UDP-N-acetyl-alpha-D-glucosamine(2-) <=> 24 H+ + Palmitoyllipoteichoic acid (n=24), linked, N-acetyl-D-glucosamine + 24 UDP  (cytosol)
   Genes: g.208017.CDS.1383

25. stearoyl-lipoteichoic acid synthesis (n=24), linked, unsubstituted
   24 CDPglycerol + Diglucosyl-1,2 distearoylglycerol <=> 24 CMP + 24 H+ + Stearoyllipoteichoic acid (n=24), linked, unsubstituted  (cytosol)
   Genes: g.208017.CDS.19

26. stearoyl-lipoteichoic acid synthesis (n=24), linked, N-acetylglucosamine substituted
   Stearoyllipoteichoic acid (n=24), linked, unsubstituted + 24 UDP-N-acetyl-alpha-D-glucosamine(2-) <=> 24 H+ + Stearoyllipoteichoic acid (n=24), linked, N-acetyl-D-glucosamine + 24 UDP  (cytosol)
   Genes: g.208017.CDS.1383

27. anteisopentadecanoyl-lipoteichoic acid synthesis (n=24), linked, unsubstituted
   24 CDPglycerol + Diglucosyl-1,2 dianteisopentadecanoylglycerol <=> Anteisopentadecanoyllipoteichoic acid (n=24), linked, unsubstituted + 24 CMP + 24 H+  (cytosol)
   Genes: g.208017.CDS.19

28. anteisopentadecanoyl-lipoteichoic acid synthesis (n=24), linked, N-acetylglucosamine substituted
   Anteisopentadecanoyllipoteichoic acid (n=24), linked, unsubstituted + 24 UDP-N-acetyl-alpha-D-glucosamine(2-) <=> Anteisopentadecanoyllipoteichoic acid (n=24), linked, N-acetyl-D-glucosamine + 24 H+ + 24 UDP  (cytosol)
   Genes: g.208017.CDS.1383

29. anteisoheptadecanoyl-lipoteichoic acid synthesis (n=24), linked, unsubstituted
   24 CDPglycerol + Diglucosyl-1,2 dianteisoheptadecanoylglycerol <=> Anteisoheptadecanoyllipoteichoic acid (n=24), linked, unsubstituted + 24 CMP + 24 H+  (cytosol)
   Genes: g.208017.CDS.19

30. anteisoheptadecanoyl-lipoteichoic acid synthesis (n=24), linked, N-acetylglucosamine substituted
   Anteisoheptadecanoyllipoteichoic acid (n=24), linked, unsubstituted + 24 UDP-N-acetyl-alpha-D-glucosamine(2-) <=> Anteisoheptadecanoyllipoteichoic acid (n=24), linked, N-acetyl-D-glucosamine + 24 H+ + 24 UDP  (cytosol)
   Genes: g.208017.CDS.1383

31. isotetradecanoyl-lipoteichoic acid synthesis (n=24), linked, unsubstituted
   24 CDPglycerol + Diglucosyl-1,2 diisotetradecanoylglycerol <=> 24 CMP + 24 H+ + Isotetradecanoyllipoteichoic acid (n=24), linked, unsubstituted  (cytosol)
   Genes: g.208017.CDS.19

32. isotetradecanoyl-lipoteichoic acid synthesis (n=24), linked, N-acetylglucosamine substituted
   Isotetradecanoyllipoteichoic acid (n=24), linked, unsubstituted + 24 UDP-N-acetyl-alpha-D-glucosamine(2-) <=> 24 H+ + Isotetradecanoyllipoteichoic acid (n=24), linked, N-acetyl-D-glucosamine + 24 UDP  (cytosol)
   Genes: g.208017.CDS.1383

33. isopentadecanoyl-lipoteichoic acid synthesis (n=24), linked, unsubstituted
   24 CDPglycerol + Diglucosyl-1,2 diisopentadecanoylglycerol <=> 24 CMP + 24 H+ + Isopentadecanoyllipoteichoic acid (n=24), linked, unsubstituted  (cytosol)
   Genes: g.208017.CDS.19

34. isopentadecanoyl-lipoteichoic acid synthesis (n=24), linked, N-acetylglucosamine substituted
   Isopentadecanoyllipoteichoic acid (n=24), linked, unsubstituted + 24 UDP-N-acetyl-alpha-D-glucosamine(2-) <=> 24 H+ + Isopentadecanoyllipoteichoic acid (n=24), linked, N-acetyl-D-glucosamine + 24 UDP  (cytosol)
   Genes: g.208017.CDS.1383

35. isohexadecanoyl-lipoteichoic acid synthesis (n=24), linked, unsubstituted
   24 CDPglycerol + Diglucosyl-1,2 diisohexadecanoylglycerol <=> 24 CMP + 24 H+ + Isohexadecanoyllipoteichoic acid (n=24), linked, unsubstituted  (cytosol)
   Genes: g.208017.CDS.19

36. isohexadecanoyl-lipoteichoic acid synthesis (n=24), linked, N-acetylglucosamine substituted
   Isohexadecanoyllipoteichoic acid (n=24), linked, unsubstituted + 24 UDP-N-acetyl-alpha-D-glucosamine(2-) <=> 24 H+ + Isohexadecanoyllipoteichoic acid (n=24), linked, N-acetyl-D-glucosamine + 24 UDP  (cytosol)
   Genes: g.208017.CDS.1383

37. isoheptadecanoyl-lipoteichoic acid synthesis (n=24), linked, unsubstituted
   24 CDPglycerol + Diglucosyl-1,2 diisoheptadecanoylglycerol <=> 24 CMP + 24 H+ + Isoheptadecanoyllipoteichoic acid (n=24), linked, unsubstituted  (cytosol)
   Genes: g.208017.CDS.19

38. isoheptadecanoyl-lipoteichoic acid synthesis (n=24), linked, N-acetylglucosamine substituted
   Isoheptadecanoyllipoteichoic acid (n=24), linked, unsubstituted + 24 UDP-N-acetyl-alpha-D-glucosamine(2-) <=> 24 H+ + Isoheptadecanoyllipoteichoic acid (n=24), linked, N-acetyl-D-glucosamine + 24 UDP  (cytosol)
   Genes: g.208017.CDS.1383

39. UDP-N-acetylenolpyruvoylglucosamine reductase, EC 1.3.1.98
   H+ + NADPH + UDP-N-acetyl-3-O-(1-carboxyvinyl)-D-glucosamine => NADP+ + UDP-N-acetylmuramate  (cytosol)
   Genes: g.208017.CDS.2842

40. UDP-N-acetylmuramoyl-L-alanine synthetase, EC 6.3.2.8
   L-alanine + ATP + UDP-N-acetylmuramate => ADP + H+ + phosphate + UDP-N-acetylmuramoyl-L-alanine  (cytosol)
   Genes: g.208017.CDS.36

41. UDP-N-acetylmuramoyl-L-alanyl-D-glutamate synthetase, EC 6.3.2.9
   ATP + D-Glutamate + UDP-N-acetylmuramoyl-L-alanine => ADP + H+ + phosphate + UDP-N-acetylmuramoyl-L-alanyl-D-glutamate  (cytosol)
   Genes: g.208017.CDS.444

42. UDP-N-acetylmuramoyl-L-alanyl-D-glutamyl-meso-2,6-diaminopimelate synthetase, EC 6.3.2.13
   meso-2,6-Diaminoheptanedioate + ATP + UDP-N-acetylmuramoyl-L-alanyl-D-glutamate => ADP + H+ + phosphate + UDP-N-acetylmuramoyl-L-alanyl-D-gamma-glutamyl-meso-2,6-diaminopimelate  (cytosol)
   Genes: g.208017.CDS.889

43. UDP-N-acetylmuramoyl-L-alanyl-D-glutamyl-meso-2,6-diaminopimeloyl-D-alanyl-D-alanine synthetase, EC 6.3.2.10
   D-Alanyl-D-alanine + ATP + UDP-N-acetylmuramoyl-L-alanyl-D-gamma-glutamyl-meso-2,6-diaminopimelate => ADP + H+ + phosphate + UDP-N-acetylmuramoyl-L-alanyl-D-glutamyl-meso-2,6-diaminopimeloyl-D-alanyl-D-alanine  (cytosol)
   Genes: g.208017.CDS.657

44. Undecaprenyl diphosphate synthase, EC 2.5.1, 2.5.1.31, 2.5.1.
   Farnesyl diphosphate + 8 Isopentenyl diphosphate => 8 Diphosphate + Undecaprenyl diphosphate  (cytosol)
   Genes: g.208017.CDS.789

Genes: g.208017.CDS.1383, g.208017.CDS.608, g.208017.CDS.19, g.208017.CDS.2720, g.208017.CDS.1531, g.208017.CDS.966, g.208017.CDS.1329, g.208017.CDS.554, g.208017.CDS.217, g.208017.CDS.1793, g.208017.CDS.2908, g.208017.CDS.1868, g.208017.CDS.2525, g.208017.CDS.1081, g.208017.CDS.1321, g.208017.CDS.2818, g.208017.CDS.889, g.208017.CDS.299, g.208017.CDS.444, g.208017.CDS.36, g.208017.CDS.2842, g.208017.CDS.2394, g.208017.CDS.789, g.208017.CDS.657

Subsystem: Cell wall biosynthesis